One subsystem of Bacillus subtilis subsp. subtilis str. 168_GCF_000009045.1.seed (wupeng1998/PEAR), a genome-scale metabolic model of Bacillus subtilis subsp. subtilis str. 168: 10 reactions and 5 genes.
The model file names no subsystems; reactions are grouped by the subsystem or pathway that their identifiers have in BiGG, VMH, KEGG or MetaCyc, so a group may be only a fragment of its pathway.

- 2 S-Adenosyl-L-methionine + L-Cysteine + Dethiobiotin → L-Alanine + 2 L-Methionine + BIOT + 2 5'-Deoxyadenosine in the cytosol. biotin synthase (EC 2.8.1.6), encoded by bioB [NP_390898.1].
- S-Adenosyl-L-methionine + Malonyl-acyl-carrierprotein- → S-Adenosyl-homocysteine + Malonyl-acp-methyl-ester in the cytosol. rxn41452_c0 (EC 2.1.1.197), no gene assigned.
- Malonyl-acyl-carrierprotein- + Malonyl-acp-methyl-ester ⇌ CO2 + ACP + 3-Ketoglutaryl-ACP-methyl-ester in the cytosol. 3-oxo-glutaryl-[acp] methyl ester synthase, encoded by fabF [NP_389016.1].
- NADPH + H+ + 3-Ketoglutaryl-ACP-methyl-ester ⇌ NADP + 3-Hydroxyglutaryl-ACP-methyl-ester in the cytosol. 3-oxo-glutaryl-[acp] methyl ester reductase (EC 1.1.1.100), encoded by fabG [NP_389473.1].
- 3-Hydroxyglutaryl-ACP-methyl-ester → H2O + Enoylglutaryl-ACP-methyl-esters in the cytosol. RXN-11477 (EC 4.2.1.59), encoded by fabZ [NP_391518.2].
- NADPH + H+ + Enoylglutaryl-ACP-methyl-esters ⇌ NADP + Glutaryl-ACP-methyl-esters in the cytosol. RXN-11478 (EC 1.3.1.10), encoded by fabI [NP_389054.2].
- Malonyl-acyl-carrierprotein- + Glutaryl-ACP-methyl-esters → CO2 + ACP + 3-Ketopimeloyl-ACP-methyl-esters in the cytosol. RXN-11479 (EC 2.3.1.41), no gene assigned.
- NADPH + H+ + 3-Ketopimeloyl-ACP-methyl-esters ⇌ NADP + 3-hydroxypimeloyl-ACP-methyl-esters in the cytosol. 3-oxo-pimeloyl-[acp] methyl ester reductase (EC 1.1.1.100), encoded by fabG [NP_389473.1].
- 3-hydroxypimeloyl-ACP-methyl-esters → H2O + Enoylpimeloyl-ACP-methyl-esters in the cytosol. RXN-11481 (EC 4.2.1.59), encoded by fabZ [NP_391518.2].
- NADPH + H+ + Enoylpimeloyl-ACP-methyl-esters ⇌ NADP + O-[S-(6-methoxycarbonylhexanoyl)pantetheine-4'-phosphoryl]-L-serine(1-) residue in the cytosol. RXN-11482 (EC 1.3.1.10), encoded by fabI [NP_389054.2].

Subsystem: biotin biosynthesis I